AGORA2 Escherichia coli 2846750: Taurine and hypotaurine metabolism
Organism: Escherichia coli 2846750
3 reactions and 7 genes.

1. 3-Sulfoalanine Carboxy-Lyase, EC 4.1.1.15, 4.1.1.29
   L-cysteate(1-) + H+ -> CO2 + Taurine  (cytosol)
   Genes: WP_001295380.1 or WP_000978651.1

2. L-arginine:taurine amidinotransferase
   L-arginine + Taurine <-> Ornithine + Taurocyamine  (cytosol)
   Genes: EC2846750_RS04035 or EC2846750_RS24785 or EC2846750_RS13205 or EC2846750_RS21900

3. Hypotaurine:NAD+ Oxidoreductase
   H2O + Hypotaurine + NAD+ <-> H+ + NADH + Taurine  (cytosol)
   Genes: WP_001705509.1